Fatty acid synthesis in Streptococcus mitis bv 2 str SK95
Subsystem of AGORA2 Streptococcus mitis bv 2 str SK95, a genome-scale metabolic model of Streptococcus mitis bv 2 str SK95, version 2.01. It holds 84 reactions and 4 genes.

1. 3-oxoacyl-[acyl-carrier-protein] synthase (n-C10:0) (3OAS100), EC 2.3.1.41
   proton + Malonyl-[acyl-carrier protein] + Octanoyl-ACP (n-C8:0ACP) → 3-Oxodecanoyl-[acyl-carrier protein] + acyl carrier protein + Carbon dioxide  (cytosol)
   Genes: HMPREF9965_RS04845 and HMPREF9965_RS04870
   MetaNetX MNXR81380

2. 3-oxoacyl-[acyl-carrier-protein] reductase (n-C10:0) (3OAR100), EC 1.1.1.100
   3-Oxodecanoyl-[acyl-carrier protein] + proton + Nicotinamide adenine dinucleotide phosphate - reduced ⇌ (R)-3-Hydroxydecanoyl-[acyl-carrier protein] + Nicotinamide adenine dinucleotide phosphate  (cytosol)
   Genes: HMPREF9965_RS04865
   MetaNetX MNXR68183

3. 10-methyl-undecanoyl-ACPmalonyl-[acyl-carrier-protein] C-acyltransferase (decarboxylating) (3OAS10M11), EC 2.3.1.41
   10-methyl-undecanoyl-ACP + proton + Malonyl-[acyl-carrier protein] → 12-methyl-3-oxo-tridecanoyl-ACP + acyl carrier protein + Carbon dioxide  (cytosol)
   Genes: HMPREF9965_RS04870 and HMPREF9965_RS04845
   MetaNetX MNXR47572

4. 12-methyl-3-oxo-tridecanoyl-ACPNADP+ oxidoreductase (3OAR12M13), EC 1.1.1.100
   12-methyl-3-oxo-tridecanoyl-ACP + proton + Nicotinamide adenine dinucleotide phosphate - reduced ⇌ 12-methyl-3-hydroxy-tridecanoyl-ACP + Nicotinamide adenine dinucleotide phosphate  (cytosol)
   Genes: HMPREF9965_RS04865
   MetaNetX MNXR27700

5. 3-oxoacyl-[acyl-carrier-protein] synthase (n-C12:0) (3OAS120), EC 2.3.1.41
   Decanoyl-ACP (n-C10:0ACP) + proton + Malonyl-[acyl-carrier protein] → 3-Oxododecanoyl-[acyl-carrier protein] + acyl carrier protein + Carbon dioxide  (cytosol)
   Genes: HMPREF9965_RS04845 and HMPREF9965_RS04870
   MetaNetX MNXR81381

6. 3-oxoacyl-[acyl-carrier-protein] reductase (n-C12:0) (3OAR120), EC 1.1.1.100
   3-Oxododecanoyl-[acyl-carrier protein] + proton + Nicotinamide adenine dinucleotide phosphate - reduced ⇌ (R)-3-Hydroxydodecanoyl-[acyl-carrier protein] + Nicotinamide adenine dinucleotide phosphate  (cytosol)
   Genes: HMPREF9965_RS04865
   MetaNetX MNXR68184

7. 12-methyl-tridecanoyl-ACPmalonyl-[acyl-carrier-protein] C-acyltransferase (decarboxylating) (3OAS12M13), EC 2.3.1.41
   12-methyl-tridecanoyl-ACP + proton + Malonyl-[acyl-carrier protein] → 14-methyl-3-oxo-pentadecanoyl-ACP + acyl carrier protein + Carbon dioxide  (cytosol)
   Genes: HMPREF9965_RS04845 and HMPREF9965_RS04870
   MetaNetX MNXR47573

8. 14-methyl-3-oxo-pentadecanoyl-ACPNADP+ oxidoreductase (3OAR14M15), EC 1.1.1.100
   14-methyl-3-oxo-pentadecanoyl-ACP + proton + Nicotinamide adenine dinucleotide phosphate - reduced ⇌ 14-methyl-3-hydroxy-pentadecanoyl-ACP + Nicotinamide adenine dinucleotide phosphate  (cytosol)
   Genes: HMPREF9965_RS04865
   MetaNetX MNXR27704

9. 3-oxoacyl-[acyl-carrier-protein] synthase (n-C14:0) (3OAS140), EC 2.3.1.41
   Dodecanoyl-ACP (n-C12:0ACP) + proton + Malonyl-[acyl-carrier protein] → 3-Oxotetradecanoyl-[acyl-carrier protein] + acyl carrier protein + Carbon dioxide  (cytosol)
   Genes: HMPREF9965_RS04845 and HMPREF9965_RS04870
   MetaNetX MNXR81382

10. 3-oxoacyl-[acyl-carrier-protein] reductase (n-C14:0) (3OAR140), EC 1.1.1.100
   3-Oxotetradecanoyl-[acyl-carrier protein] + proton + Nicotinamide adenine dinucleotide phosphate - reduced ⇌ (R)-3-Hydroxytetradecanoyl-[acyl-carrier protein] + Nicotinamide adenine dinucleotide phosphate  (cytosol)
   Genes: HMPREF9965_RS04865
   MetaNetX MNXR68185

11. 3-oxoacyl-[acyl-carrier-protein] synthase (n-C16:0) (3OAS160), EC 2.3.1.41
   proton + Malonyl-[acyl-carrier protein] + Myristoyl-ACP (n-C14:0ACP) → 3-Oxohexadecanoyl-[acyl-carrier protein] + acyl carrier protein + Carbon dioxide  (cytosol)
   Genes: HMPREF9965_RS04870 and HMPREF9965_RS04845
   MetaNetX MNXR81383

12. 3-oxoacyl-[acyl-carrier-protein] reductase (n-C16:0) (3OAR160), EC 1.1.1.100
   3-Oxohexadecanoyl-[acyl-carrier protein] + proton + Nicotinamide adenine dinucleotide phosphate - reduced ⇌ R-3-hydroxypalmitoyl-[acyl-carrier protein] + Nicotinamide adenine dinucleotide phosphate  (cytosol)
   Genes: HMPREF9965_RS04865
   MetaNetX MNXR68186

13. 3-oxoacyl-[acyl-carrier-protein] synthase (n-C18:0) (3OAS180), EC 2.3.1.41
   proton + Malonyl-[acyl-carrier protein] + Palmitoyl-ACP (n-C16:0ACP) → 3-Oxooctadecanoyl-[acyl-carrier protein] + acyl carrier protein + Carbon dioxide  (cytosol)
   Genes: HMPREF9965_RS04870 and HMPREF9965_RS04845
   MetaNetX MNXR79893

14. 3-oxoacyl-[acyl-carrier-protein] reductase (n-C18:0) (3OAR180), EC 1.1.1.100
   3-Oxooctadecanoyl-[acyl-carrier protein] + proton + Nicotinamide adenine dinucleotide phosphate - reduced ⇌ (R)-3-Hydroxyoctadecanoyl-[acyl-carrier protein] + Nicotinamide adenine dinucleotide phosphate  (cytosol)
   Genes: HMPREF9965_RS04865
   MetaNetX MNXR27735

15. 2-methylpropionyl-ACPmalonyl-[acyl-carrier-protein] C-acyltransferase (decarboxylating) (3OAS2M3), EC 2.3.1.41
   2-methylpropionyl-ACP,isobutyryl-ACP + proton + Malonyl-[acyl-carrier protein] → 4-methyl-3-oxo-pentanoyl-ACP + acyl carrier protein + Carbon dioxide  (cytosol)
   Genes: HMPREF9965_RS04845 and HMPREF9965_RS04870
   MetaNetX MNXR47568

16. 4-methyl-3-oxo-pentanoyl-ACPNADP+ oxidoreductase (3OAR4M5), EC 1.1.1.100
   4-methyl-3-oxo-pentanoyl-ACP + proton + Nicotinamide adenine dinucleotide phosphate - reduced ⇌ 4-methyl-3-hydroxy-pentanoyl-ACP + Nicotinamide adenine dinucleotide phosphate  (cytosol)
   Genes: HMPREF9965_RS04865
   MetaNetX MNXR27684

17. 3-methylbutanoyl-ACPmalonyl-[acyl-carrier-protein] C-acyltransferase (decarboxylating) (3OAS3M4), EC 2.3.1.41
   3-methylbutanoyl-ACP,isovaleryl-ACP + proton + Malonyl-[acyl-carrier protein] → 5-methyl-3-oxo-hexanoyl-ACP + acyl carrier protein + Carbon dioxide  (cytosol)
   Genes: HMPREF9965_RS04870 and HMPREF9965_RS04845
   MetaNetX MNXR47561

18. 5-methyl-3-oxo-hexanoyl-ACPNADP+ oxidoreductase (3OAR5M6), EC 1.1.1.100
   5-methyl-3-oxo-hexanoyl-ACP + proton + Nicotinamide adenine dinucleotide phosphate - reduced ⇌ 5-methyl-3-hydroxy-hexanoyl-ACP + Nicotinamide adenine dinucleotide phosphate  (cytosol)
   Genes: HMPREF9965_RS04865
   MetaNetX MNXR27659

19. 5-methyl-3-hydroxy-hexanoyl-ACP hydro-lyase (3HAD5M6), EC 4.2.1.59
   5-methyl-3-hydroxy-hexanoyl-ACP → 5-methyl-trans-hex-2-enoyl-ACP + Water  (cytosol)
   MetaNetX MNXR27660

20. 5-methyl-trans-hex-2-enoyl-ACPNAD+ oxidoreductase (A-specific) (EAR5M6x), EC 1.3.1.9
   5-methyl-trans-hex-2-enoyl-ACP + proton + Nicotinamide adenine dinucleotide - reduced → 5-methyl-hexanoyl-ACP + Nicotinamide adenine dinucleotide  (cytosol)
   MetaNetX MNXR27713

21. 5-methyl-hexanoyl-ACPmalonyl-[acyl-carrier-protein] C-acyltransferase (decarboxylating) (3OAS5M6), EC 2.3.1.41
   5-methyl-hexanoyl-ACP + proton + Malonyl-[acyl-carrier protein] → 7-methyl-3-oxo-octanoyl-ACP + acyl carrier protein + Carbon dioxide  (cytosol)
   Genes: HMPREF9965_RS04845 and HMPREF9965_RS04870
   MetaNetX MNXR47562

22. 7-methyl-3-oxo-octanoyl-ACPNADP+ oxidoreductase (3OAR7M8), EC 1.1.1.100
   7-methyl-3-oxo-octanoyl-ACP + proton + Nicotinamide adenine dinucleotide phosphate - reduced ⇌ 7-methyl-3-hydroxy-octanoyl-ACP + Nicotinamide adenine dinucleotide phosphate  (cytosol)
   Genes: HMPREF9965_RS04865
   MetaNetX MNXR27663

23. 7-methyl-3-hydroxy-octanoyl-ACP hydro-lyase (3HAD7M8), EC 4.2.1.59
   7-methyl-3-hydroxy-octanoyl-ACP → 7-methyl-trans-oct-2-enoyl-ACP + Water  (cytosol)
   MetaNetX MNXR27664

24. 7-methyl-trans-oct-2-enoyl-ACPNAD+ oxidoreductase (A-specific) (EAR7M8x), EC 1.3.1.9
   7-methyl-trans-oct-2-enoyl-ACP + proton + Nicotinamide adenine dinucleotide - reduced → 7-methyl-octanoyl-ACP + Nicotinamide adenine dinucleotide  (cytosol)
   MetaNetX MNXR27714

25. 7-methyl-octanoyl-ACPmalonyl-[acyl-carrier-protein] C-acyltransferase (decarboxylating) (3OAS7M8), EC 2.3.1.41
   7-methyl-octanoyl-ACP + proton + Malonyl-[acyl-carrier protein] → 9-methyl-3-oxo-decanoyl-ACP + acyl carrier protein + Carbon dioxide  (cytosol)
   Genes: HMPREF9965_RS04845 and HMPREF9965_RS04870
   MetaNetX MNXR47563

26. 9-methyl-3-oxo-decanoyl-ACPNADP+ oxidoreductase (3OAR9M10), EC 1.1.1.100
   9-methyl-3-oxo-decanoyl-ACP + proton + Nicotinamide adenine dinucleotide phosphate - reduced ⇌ 9-methyl-3-hydroxy-decanoyl-ACP + Nicotinamide adenine dinucleotide phosphate  (cytosol)
   Genes: HMPREF9965_RS04865
   MetaNetX MNXR27667

27. 9-methyl-3-hydroxy-decanoyl-ACP hydro-lyase (3HAD9M10), EC 4.2.1.59
   9-methyl-3-hydroxy-decanoyl-ACP → 9-methyl-trans-dec-2-enoyl-ACP + Water  (cytosol)
   MetaNetX MNXR27668

28. 9-methyl-trans-dec-2-enoyl-ACPNAD+ oxidoreductase (A-specific) (EAR9M10x), EC 1.3.1.9
   9-methyl-trans-dec-2-enoyl-ACP + proton + Nicotinamide adenine dinucleotide - reduced → 9-methyl-decanoyl-ACP + Nicotinamide adenine dinucleotide  (cytosol)
   MetaNetX MNXR27715

29. 9-methyl-decanoyl-ACPmalonyl-[acyl-carrier-protein] C-acyltransferase (decarboxylating) (3OAS9M10), EC 2.3.1.41
   9-methyl-decanoyl-ACP + proton + Malonyl-[acyl-carrier protein] → 11-methyl-3-oxo-dodecanoyl-ACP + acyl carrier protein + Carbon dioxide  (cytosol)
   Genes: HMPREF9965_RS04870 and HMPREF9965_RS04845
   MetaNetX MNXR47564

30. 11-methyl-3-oxo-dodecanoyl-ACPNADP+ oxidoreductase (3OAR11M12), EC 1.1.1.100
   11-methyl-3-oxo-dodecanoyl-ACP + proton + Nicotinamide adenine dinucleotide phosphate - reduced ⇌ 11-methyl-3-hydroxy-dodecanoyl-ACP + Nicotinamide adenine dinucleotide phosphate  (cytosol)
   Genes: HMPREF9965_RS04865
   MetaNetX MNXR27671

31. 11-methyl-3-hydroxy-dodecanoyl-ACP hydro-lyase (3HAD11M12), EC 4.2.1.59
   11-methyl-3-hydroxy-dodecanoyl-ACP → 11-methyl-trans-dodec-2-enoyl-ACP + Water  (cytosol)
   MetaNetX MNXR27672

32. 11-methyl-trans-dodec-2-enoyl-ACPNAD+ oxidoreductase (A-specific) (EAR11M12x), EC 1.3.1.9
   11-methyl-trans-dodec-2-enoyl-ACP + proton + Nicotinamide adenine dinucleotide - reduced → 11-methyl-dodecanoyl-ACP + Nicotinamide adenine dinucleotide  (cytosol)
   MetaNetX MNXR27716

33. 11-methyl-dodecanoyl-ACPmalonyl-[acyl-carrier-protein] C-acyltransferase (decarboxylating) (3OAS11M12), EC 2.3.1.41
   11-methyl-dodecanoyl-ACP + proton + Malonyl-[acyl-carrier protein] → 13-methyl-3-oxo-tetra-decanoyl-ACP + acyl carrier protein + Carbon dioxide  (cytosol)
   Genes: HMPREF9965_RS04845 and HMPREF9965_RS04870
   MetaNetX MNXR47565

34. 13-methyl-3-oxo-tetra-decanoyl-ACPNADP+ oxidoreductase (3OAR13M14), EC 1.1.1.100
   13-methyl-3-oxo-tetra-decanoyl-ACP + proton + Nicotinamide adenine dinucleotide phosphate - reduced ⇌ 13-methyl-3-hydroxy-tetra-decanoyl-ACP + Nicotinamide adenine dinucleotide phosphate  (cytosol)
   Genes: HMPREF9965_RS04865
   MetaNetX MNXR27675

35. 13-methyl-3-hydroxy-tetra-decanoyl-ACP hydro-lyase (3HAD13M14), EC 4.2.1.59
   13-methyl-3-hydroxy-tetra-decanoyl-ACP → 13-methyl-trans-tetra-dec-2-enoyl-ACP + Water  (cytosol)
   MetaNetX MNXR27676

36. 13-methyl-trans-tetra-dec-2-enoyl-ACPNAD+ oxidoreductase (A-specific) (EAR13M14x), EC 1.3.1.9
   13-methyl-trans-tetra-dec-2-enoyl-ACP + proton + Nicotinamide adenine dinucleotide - reduced → 13-methyl-tetra-decanoyl-ACP + Nicotinamide adenine dinucleotide  (cytosol)
   MetaNetX MNXR27717

37. 13-methyl-tetra-decanoyl-ACPmalonyl-[acyl-carrier-protein] C-acyltransferase (decarboxylating) (3OAS13M14), EC 2.3.1.41
   13-methyl-tetra-decanoyl-ACP + proton + Malonyl-[acyl-carrier protein] → 15-methyl-3-oxo-hexa-decanoyl-ACP + acyl carrier protein + Carbon dioxide  (cytosol)
   Genes: HMPREF9965_RS04870 and HMPREF9965_RS04845
   MetaNetX MNXR47566

38. 15-methyl-3-oxo-hexa-decanoyl-ACPNADP+ oxidoreductase (3OAR15M16), EC 1.1.1.100
   15-methyl-3-oxo-hexa-decanoyl-ACP + proton + Nicotinamide adenine dinucleotide phosphate - reduced ⇌ 15-methyl-3-hydroxy-hexa-decanoyl-ACP + Nicotinamide adenine dinucleotide phosphate  (cytosol)
   Genes: HMPREF9965_RS04865
   MetaNetX MNXR27679

39. 15-methyl-3-hydroxy-hexa-decanoyl-ACP hydro-lyase (3HAD15M16), EC 4.2.1.59
   15-methyl-3-hydroxy-hexa-decanoyl-ACP → 15-methyl-trans-hexa-dec-2-enoyl-ACP + Water  (cytosol)
   MetaNetX MNXR27680

40. 15-methyl-trans-hexa-dec-2-enoyl-ACPNAD+ oxidoreductase (A-specific) (EAR15M16x), EC 1.3.1.9
   15-methyl-trans-hexa-dec-2-enoyl-ACP + proton + Nicotinamide adenine dinucleotide - reduced → 15-methyl-hexa-decanoyl-ACP + Nicotinamide adenine dinucleotide  (cytosol)
   MetaNetX MNXR27718

41. 4-methyl-3-oxo-hexanoyl-ACPmalonyl-[acyl-carrier-protein] C-acyltransferase (decarboxylating) (3OAS4M3O6), EC 2.3.1.41
   2-methylbutanoyl-ACP,2-methylbutyryl-ACP + proton + Malonyl-[acyl-carrier protein] → 4-methyl-3-oxo-hexanoyl-ACP + acyl carrier protein + Carbon dioxide  (cytosol)
   Genes: HMPREF9965_RS04845 and HMPREF9965_RS04870
   MetaNetX MNXR47554

42. 4-methyl-3-oxo-hexanoyl-ACPNADP+ oxidoreductase (3OAR4M6), EC 1.1.1.100
   4-methyl-3-oxo-hexanoyl-ACP + proton + Nicotinamide adenine dinucleotide phosphate - reduced ⇌ 4-methyl-3-hydroxy-hexanoyl-ACP + Nicotinamide adenine dinucleotide phosphate  (cytosol)
   Genes: HMPREF9965_RS04865
   MetaNetX MNXR27634

43. 4-methyl-3-hydroxy-hexanoyl-ACP hydro-lyase (3HAD4M6), EC 4.2.1.59
   4-methyl-3-hydroxy-hexanoyl-ACP → 4-methyl-trans-hex-2-enoyl-ACP + Water  (cytosol)
   MetaNetX MNXR27635

44. 4-methyl-trans-hex-2-enoyl-ACPNAD+ oxidoreductase (A-specific) (EAR4M6x), EC 1.3.1.9
   4-methyl-trans-hex-2-enoyl-ACP + proton + Nicotinamide adenine dinucleotide - reduced → 4-methyl-hexanoyl-ACP + Nicotinamide adenine dinucleotide  (cytosol)
   MetaNetX MNXR27707

45. 4-methyl-hexanoyl-ACPmalonyl-[acyl-carrier-protein] C-acyltransferase (decarboxylating) (3OAS4M6), EC 2.3.1.41
   4-methyl-hexanoyl-ACP + proton + Malonyl-[acyl-carrier protein] → 6-methyl-3-oxo-octanoyl-ACP + acyl carrier protein + Carbon dioxide  (cytosol)
   Genes: HMPREF9965_RS04870 and HMPREF9965_RS04845
   MetaNetX MNXR47555

46. 6-methyl-3-oxo-octanoyl-ACPNADP+ oxidoreductase (3OAR6M8), EC 1.1.1.100
   6-methyl-3-oxo-octanoyl-ACP + proton + Nicotinamide adenine dinucleotide phosphate - reduced ⇌ 6-methyl-3-hydroxy-octanoyl-ACP + Nicotinamide adenine dinucleotide phosphate  (cytosol)
   Genes: HMPREF9965_RS04865
   MetaNetX MNXR27638

47. 6-methyl-3-hydroxy-octanoyl-ACP hydro-lyase (3HAD6M8), EC 4.2.1.59
   6-methyl-3-hydroxy-octanoyl-ACP → 6-methyl-trans-oct-2-enoyl-ACP + Water  (cytosol)
   MetaNetX MNXR27639

48. 6-methyl-trans-oct-2-enoyl-ACPNAD+ oxidoreductase (A-specific) (EAR6M8x), EC 1.3.1.9
   6-methyl-trans-oct-2-enoyl-ACP + proton + Nicotinamide adenine dinucleotide - reduced → 6-methyl-octanoyl-ACP + Nicotinamide adenine dinucleotide  (cytosol)
   MetaNetX MNXR27708

49. 6-methyl-octanoyl-ACPmalonyl-[acyl-carrier-protein] C-acyltransferase (decarboxylating) (3OAS6M8), EC 2.3.1.41
   6-methyl-octanoyl-ACP + proton + Malonyl-[acyl-carrier protein] → 8-methyl-3-oxo-decanoyl-ACP + acyl carrier protein + Carbon dioxide  (cytosol)
   Genes: HMPREF9965_RS04870 and HMPREF9965_RS04845
   MetaNetX MNXR47556

50. 8-methyl-3-oxo-decanoyl-ACPNADP+ oxidoreductase (3OAR8M10), EC 1.1.1.100
   8-methyl-3-oxo-decanoyl-ACP + proton + Nicotinamide adenine dinucleotide phosphate - reduced ⇌ 8-methyl-3-hydroxy-decanoyl-ACP + Nicotinamide adenine dinucleotide phosphate  (cytosol)
   Genes: HMPREF9965_RS04865
   MetaNetX MNXR27642

51. 8-methyl-3-hydroxy-decanoyl-ACP hydro-lyase (3HAD8M10), EC 4.2.1.59
   8-methyl-3-hydroxy-decanoyl-ACP → 8-methyl-trans-dec-2-enoyl-ACP + Water  (cytosol)
   MetaNetX MNXR27643

52. 8-methyl-trans-dec-2-enoyl-ACPNAD+ oxidoreductase (A-specific) (EAR8M10x), EC 1.3.1.9
   8-methyl-trans-dec-2-enoyl-ACP + proton + Nicotinamide adenine dinucleotide - reduced → 8-methyl-decanoyl-ACP + Nicotinamide adenine dinucleotide  (cytosol)
   MetaNetX MNXR27709

53. 8-methyl-decanoyl-ACPmalonyl-[acyl-carrier-protein] C-acyltransferase (decarboxylating) (3OAS8M10), EC 2.3.1.41
   8-methyl-decanoyl-ACP + proton + Malonyl-[acyl-carrier protein] → 10-methyl-3-oxo-dodecanoyl-ACP + acyl carrier protein + Carbon dioxide  (cytosol)
   Genes: HMPREF9965_RS04870 and HMPREF9965_RS04845
   MetaNetX MNXR47557

54. 10-methyl-3-oxo-dodecanoyl-ACPNADP+ oxidoreductase (3OAR10M12), EC 1.1.1.100
   10-methyl-3-oxo-dodecanoyl-ACP + proton + Nicotinamide adenine dinucleotide phosphate - reduced ⇌ 10-methyl-3-hydroxy-dodecanoyl-ACP + Nicotinamide adenine dinucleotide phosphate  (cytosol)
   Genes: HMPREF9965_RS04865
   MetaNetX MNXR27646

55. 10-methyl-3-hydroxy-dodecanoyl-ACP hydro-lyase (3HAD10M12), EC 4.2.1.59
   10-methyl-3-hydroxy-dodecanoyl-ACP → 10-methyl-trans-dodec-2-enoyl-ACP + Water  (cytosol)
   MetaNetX MNXR27647

56. 10-methyl-trans-dodec-2-enoyl-ACPNAD+ oxidoreductase (A-specific) (EAR10M12x), EC 1.3.1.9
   10-methyl-trans-dodec-2-enoyl-ACP + proton + Nicotinamide adenine dinucleotide - reduced → 10-methyl-dodecanoyl-ACP + Nicotinamide adenine dinucleotide  (cytosol)
   MetaNetX MNXR27710

57. 10-methyl-dodecanoyl-ACPmalonyl-[acyl-carrier-protein] C-acyltransferase (decarboxylating) (3OAS10M12), EC 2.3.1.41
   10-methyl-dodecanoyl-ACP + proton + Malonyl-[acyl-carrier protein] → 12-methyl-3-oxo-tetra-decanoyl-ACP + acyl carrier protein + Carbon dioxide  (cytosol)
   Genes: HMPREF9965_RS04845 and HMPREF9965_RS04870
   MetaNetX MNXR47558

58. 12-methyl-3-oxo-tetra-decanoyl-ACPNADP+ oxidoreductase (3OAR12M14), EC 1.1.1.100
   12-methyl-3-oxo-tetra-decanoyl-ACP + proton + Nicotinamide adenine dinucleotide phosphate - reduced ⇌ 12-methyl-3-hydroxy-tetra-decanoyl-ACP + Nicotinamide adenine dinucleotide phosphate  (cytosol)
   Genes: HMPREF9965_RS04865
   MetaNetX MNXR27650

59. 12-methyl-3-hydroxy-tetra-decanoyl-ACP hydro-lyase (3HAD12M14), EC 4.2.1.59
   12-methyl-3-hydroxy-tetra-decanoyl-ACP → 12-methyl-trans-tetra-dec-2-enoyl-ACP + Water  (cytosol)
   MetaNetX MNXR27651

60. 12-methyl-trans-tetra-dec-2-enoyl-ACPNAD+ oxidoreductase (A-specific) (EAR12M14x), EC 1.3.1.9
   12-methyl-trans-tetra-dec-2-enoyl-ACP + proton + Nicotinamide adenine dinucleotide - reduced → 12-methyl-tetra-decanoyl-ACP + Nicotinamide adenine dinucleotide  (cytosol)
   MetaNetX MNXR27711

61. 12-methyl-tetra-decanoyl-ACPmalonyl-[acyl-carrier-protein] C-acyltransferase (decarboxylating) (3OAS12M14), EC 2.3.1.41
   12-methyl-tetra-decanoyl-ACP + proton + Malonyl-[acyl-carrier protein] → 14-methyl-3-oxo-hexa-decanoyl-ACP + acyl carrier protein + Carbon dioxide  (cytosol)
   Genes: HMPREF9965_RS04845 and HMPREF9965_RS04870
   MetaNetX MNXR47559

62. 14-methyl-3-oxo-hexa-decanoyl-ACPNADP+ oxidoreductase (3OAR14M16), EC 1.1.1.100
   14-methyl-3-oxo-hexa-decanoyl-ACP + proton + Nicotinamide adenine dinucleotide phosphate - reduced ⇌ 14-methyl-3-hydroxy-hexa-decanoyl-ACP + Nicotinamide adenine dinucleotide phosphate  (cytosol)
   Genes: HMPREF9965_RS04865
   MetaNetX MNXR27654

63. 14-methyl-3-hydroxy-hexa-decanoyl-ACP hydro-lyase (3HAD14M16), EC 4.2.1.59
   14-methyl-3-hydroxy-hexa-decanoyl-ACP → 14-methyl-trans-hexa-dec-2-enoyl-ACP + Water  (cytosol)
   MetaNetX MNXR27655

64. 14-methyl-trans-hexa-dec-2-enoyl-ACPNAD+ oxidoreductase (A-specific) (EAR14M16x), EC 1.3.1.9
   14-methyl-trans-hexa-dec-2-enoyl-ACP + proton + Nicotinamide adenine dinucleotide - reduced → 14-methyl-hexa-decanoyl-ACP + Nicotinamide adenine dinucleotide  (cytosol)
   MetaNetX MNXR27712

65. 4-methyl-pentanoyl-ACPmalonyl-[acyl-carrier-protein] C-acyltransferase (decarboxylating) (3OAS4M5), EC 2.3.1.41
   4-methyl-pentanoyl-ACP + proton + Malonyl-[acyl-carrier protein] → 6-methyl-3-oxo-heptanoyl-ACP + acyl carrier protein + Carbon dioxide  (cytosol)
   Genes: HMPREF9965_RS04870 and HMPREF9965_RS04845
   MetaNetX MNXR47569

66. 6-methyl-3-oxo-heptanoyl-ACPNADP+ oxidoreductase (3OAR6M7), EC 1.1.1.100
   6-methyl-3-oxo-heptanoyl-ACP + proton + Nicotinamide adenine dinucleotide phosphate - reduced ⇌ 6-methyl-3-hydroxy-heptanoyl-ACP + Nicotinamide adenine dinucleotide phosphate  (cytosol)
   Genes: HMPREF9965_RS04865
   MetaNetX MNXR27688

67. 3-oxoacyl-[acyl-carrier-protein] synthase (n-C6:0) (3OAS60), EC 2.3.1.41
   Butyryl-ACP (n-C4:0ACP) + proton + Malonyl-[acyl-carrier protein] → 3-Oxohexanoyl-[acyl-carrier protein] + acyl carrier protein + Carbon dioxide  (cytosol)
   Genes: HMPREF9965_RS04845 and HMPREF9965_RS04870
   MetaNetX MNXR81385

68. 3-oxoacyl-[acyl-carrier-protein] reductase (n-C6:0) (3OAR60), EC 1.1.1.100
   3-Oxohexanoyl-[acyl-carrier protein] + proton + Nicotinamide adenine dinucleotide phosphate - reduced ⇌ (R)-3-Hydroxyhexanoyl-[acyl-carrier protein] + Nicotinamide adenine dinucleotide phosphate  (cytosol)
   Genes: HMPREF9965_RS04865
   MetaNetX MNXR68190

69. 6-methyl-heptanoyl-ACPmalonyl-[acyl-carrier-protein] C-acyltransferase (decarboxylating) (3OAS6M7), EC 2.3.1.41
   6-methyl-heptanoyl-ACP + proton + Malonyl-[acyl-carrier protein] → 8-methyl-3-oxo-nonanoyl-ACP + acyl carrier protein + Carbon dioxide  (cytosol)
   Genes: HMPREF9965_RS04870 and HMPREF9965_RS04845
   MetaNetX MNXR47570

70. 8-methyl-3-oxo-nonanoyl-ACPNADP+ oxidoreductase (3OAR8M9), EC 1.1.1.100
   8-methyl-3-oxo-nonanoyl-ACP + proton + Nicotinamide adenine dinucleotide phosphate - reduced ⇌ 8-methyl-3-hydroxy-nonanoyl-ACP + Nicotinamide adenine dinucleotide phosphate  (cytosol)
   Genes: HMPREF9965_RS04865
   MetaNetX MNXR27692

71. 3-oxoacyl-[acyl-carrier-protein] synthase (n-C8:0) (3OAS80), EC 2.3.1.41
   proton + Hexanoyl-ACP (n-C6:0ACP) + Malonyl-[acyl-carrier protein] → 3-Oxooctanoyl-[acyl-carrier protein] + acyl carrier protein + Carbon dioxide  (cytosol)
   Genes: HMPREF9965_RS04845 and HMPREF9965_RS04870
   MetaNetX MNXR81386

72. 3-oxoacyl-[acyl-carrier-protein] reductase (n-C8:0) (3OAR80), EC 1.1.1.100
   3-Oxooctanoyl-[acyl-carrier protein] + proton + Nicotinamide adenine dinucleotide phosphate - reduced ⇌ (R)-3-Hydroxyoctanoyl-[acyl-carrier protein] + Nicotinamide adenine dinucleotide phosphate  (cytosol)
   Genes: HMPREF9965_RS04865
   MetaNetX MNXR68191

73. 8-methyl-nonanoyl-ACPmalonyl-[acyl-carrier-protein] C-acyltransferase (decarboxylating) (3OAS8M9), EC 2.3.1.41
   8-methyl-nonanoyl-ACP + proton + Malonyl-[acyl-carrier protein] → 10-methyl-3-oxo-undecanoyl-ACP + acyl carrier protein + Carbon dioxide  (cytosol)
   Genes: HMPREF9965_RS04870 and HMPREF9965_RS04845
   MetaNetX MNXR47571

74. 10-methyl-3-oxo-undecanoyl-ACPNADP+ oxidoreductase (3OAR10M11), EC 1.1.1.100
   10-methyl-3-oxo-undecanoyl-ACP + proton + Nicotinamide adenine dinucleotide phosphate - reduced ⇌ 10-methyl-3-hydroxy-undecanoyl-ACP + Nicotinamide adenine dinucleotide phosphate  (cytosol)
   Genes: HMPREF9965_RS04865
   MetaNetX MNXR27696

75. 3-hydroxyacyl-CoA dehydratase (3-hydroxybutanoyl-CoA) (ECOAH1), EC 4.2.1.17
   (S)-3-hydroxybutanoyl-CoA(4-) ⇌ crotonoyl-CoA(4-) + Water  (cytosol)
   Genes: WP_001015582.1
   MetaNetX MNXR1863

76. 3-hydroxyacyl-CoA dehydratase (3-hydroxyisobutyryl-CoA) (ECOAH12), EC 4.2.1.17
   2-Methylprop-2-enoyl-CoA + Water → (S)-3-Hydroxyisobutyryl-CoA  (cytosol)
   Genes: WP_001015582.1
   MetaNetX MNXR32870

77. 3-hydroxyacyl-CoA dehydratase (3-hydroxyoctanoyl-CoA) (ECOAH3), EC 4.2.1.17
   (S)-3-Hydroxyoctanoyl-CoA ⇌ Water + trans-Oct-2-enoyl-CoA  (cytosol)
   Genes: WP_001015582.1
   MetaNetX MNXR1867

78. 3-hydroxyacyl-CoA dehydratase (3-hydroxydecanoyl-CoA) (ECOAH4), EC 4.2.1.17
   (S)-3-Hydroxydecanoyl-CoA ⇌ trans-Dec-2-enoyl-CoA + Water  (cytosol)
   Genes: WP_001015582.1
   MetaNetX MNXR1868

79. 3-hydroxyacyl-CoA dehydratase (3-hydroxydodecanoyl-CoA) (ECOAH5), EC 4.2.1.17
   (S)-3-Hydroxydodecanoyl-CoA ⇌ trans-Dodec-2-enoyl-CoA + Water  (cytosol)
   Genes: WP_001015582.1
   MetaNetX MNXR1869

80. 3-hydroxyacyl-CoA dehydratase (3-hydroxytetradecanoyl-CoA) (ECOAH6), EC 4.2.1.17
   (S)-3-Hydroxytetradecanoyl-CoA ⇌ Water + trans-Tetradec-2-enoyl-CoA  (cytosol)
   Genes: WP_001015582.1
   MetaNetX MNXR1870

81. 3-hydroxyacyl-CoA dehydratase (3-hydroxyhexadecanoyl-CoA) (ECOAH7), EC 4.2.1.17
   (S)-3-Hydroxyhexadecanoyl-CoA ⇌ Water + trans-Hexadec-2-enoyl-CoA  (cytosol)
   Genes: WP_001015582.1
   MetaNetX MNXR1871

82. 2-Methylprop-2-enoyl-CoA (2-Methylbut-2-enoyl-CoA) (ECOAH9), EC 4.2.1.17
   2-methylcrotonoyl-CoA(4-) + Water ⇌ (2S,3S)-3-hydroxy-2-methylbutanoyl-CoA(4-)  (cytosol)
   Genes: WP_001015582.1
   MetaNetX MNXR1873

83. beta-ketoacyl-ACP synthase (KAS14), EC 2.3.1.41
   Acetyl-ACP + proton + Malonyl-[acyl-carrier protein] → acyl carrier protein + Acetoacetyl-ACP + Carbon dioxide  (cytosol)
   Genes: HMPREF9965_RS04870 and HMPREF9965_RS04845
   MetaNetX MNXR83172

84. 3-oxoacyl-[acyl-carrier-protein] reductase (n-C4:0) (3OAR40), EC 1.1.1.100
   Acetoacetyl-ACP + proton + Nicotinamide adenine dinucleotide phosphate - reduced ⇌ (3R)-3-Hydroxyacyl-[acyl-carrier protein] + Nicotinamide adenine dinucleotide phosphate  (cytosol)
   Genes: HMPREF9965_RS04865
   MetaNetX MNXR74285